# Thiamine metabolism - Methanosarcina sp. WWM596
KEGG pathway meq00730
Organism: Methanosarcina sp. WWM596 (Prokaryotes > Archaea > Methanobacteriota > Methanosarcina)
Projected from a reference pathway through KEGG orthologs, so not all of it need apply to this organism.
Class: Metabolism > Metabolism of cofactors and vitamins

Thiamine biosynthesis, archaea, AIR (+ NAD+) => TMP/TPP (module M00896, complete in this genome):
1) Glycine + NAD+ => ADP-5-ethyl-4-methylthiazole-2-carboxylate. NAD+ + Glycine + Hydrogen sulfide <=> Nicotinamide + ADP-5-ethyl-4-methylthiazole-2-carboxylate + 3 H2O (R12026, EC 2.4.2.59). Catalysed by sulfide-dependent adenosine diphosphate thiazole synthase: MSWHS_1554.
2) ADP-5-ethyl-4-methylthiazole-2-carboxylate => 2-(2-Carboxy-4-methylthiazol-5-yl)ethyl phosphate. Reaction R10711. No gene is listed for this step.
3) New starting compound: Aminoimidazole ribotide => 4-Amino-2-methyl-5-(phosphooxymethyl)pyrimidine. Aminoimidazole ribotide + S-Adenosyl-L-methionine <=> 4-Amino-2-methyl-5-(phosphooxymethyl)pyrimidine + 5'-Deoxyadenosine + L-Methionine + Formate + CO (R03472, EC 4.1.99.17). Catalysed by phosphomethylpyrimidine synthase: MSWHS_1229, MSWHS_2070.
4) 4-Amino-2-methyl-5-(phosphooxymethyl)pyrimidine => 4-Amino-5-hydroxymethyl-2-methylpyrimidine diphosphate. ATP + 4-Amino-2-methyl-5-(phosphooxymethyl)pyrimidine <=> ADP + 4-Amino-5-hydroxymethyl-2-methylpyrimidine diphosphate (R04509, EC 2.7.4.7). Catalysed by hydroxymethylpyrimidine kinase / phosphomethylpyrimidine kinase / thiamine-phosphate diphosphorylase: MSWHS_0635.
5) 4-Amino-5-hydroxymethyl-2-methylpyrimidine diphosphate + 2-(2-Carboxy-4-methylthiazol-5-yl)ethyl phosphate => Thiamin monophosphate. 4-Amino-5-hydroxymethyl-2-methylpyrimidine diphosphate + 2-(2-Carboxy-4-methylthiazol-5-yl)ethyl phosphate <=> Thiamin monophosphate + Diphosphate + CO2 (R10712, EC 2.5.1.3). Catalysed by thiamine-phosphate pyrophosphorylase: MSWHS_1541; hydroxymethylpyrimidine kinase / phosphomethylpyrimidine kinase / thiamine-phosphate diphosphorylase: MSWHS_0635.
6) Thiamin monophosphate => Thiamin diphosphate. ATP + Thiamin monophosphate <=> ADP + Thiamin diphosphate (R00617, EC 2.7.4.16). Catalysed by thiamine-monophosphate kinase: MSWHS_3359.

Thiamine salvage pathway, HMP/HET => TMP (module M00899, complete in this genome):
1) 5-(2-Hydroxyethyl)-4-methylthiazole => 4-Methyl-5-(2-phosphooxyethyl)thiazole. ATP + 5-(2-Hydroxyethyl)-4-methylthiazole <=> ADP + 4-Methyl-5-(2-phosphooxyethyl)thiazole (R04448, EC 2.7.1.50). Catalysed by hydroxyethylthiazole kinase: MSWHS_1540.
2) New starting compound: 4-Amino-5-hydroxymethyl-2-methylpyrimidine => 4-Amino-2-methyl-5-(phosphooxymethyl)pyrimidine. ATP + 4-Amino-5-hydroxymethyl-2-methylpyrimidine <=> ADP + 4-Amino-2-methyl-5-(phosphooxymethyl)pyrimidine (R03471, EC 2.7.1.49). Catalysed by hydroxymethylpyrimidine kinase / phosphomethylpyrimidine kinase / thiamine-phosphate diphosphorylase: MSWHS_0635.
3) 4-Amino-2-methyl-5-(phosphooxymethyl)pyrimidine => 4-Amino-5-hydroxymethyl-2-methylpyrimidine diphosphate. Reaction R04509 (MSWHS_0635), as in step 4 of module M00896.
4) 4-Amino-5-hydroxymethyl-2-methylpyrimidine diphosphate + 4-Methyl-5-(2-phosphooxyethyl)thiazole => Thiamin monophosphate. 4-Amino-5-hydroxymethyl-2-methylpyrimidine diphosphate + 4-Methyl-5-(2-phosphooxyethyl)thiazole <=> Diphosphate + Thiamin monophosphate (R03223, EC 2.5.1.3). Catalysed by thiamine-phosphate pyrophosphorylase: MSWHS_1541; hydroxymethylpyrimidine kinase / phosphomethylpyrimidine kinase / thiamine-phosphate diphosphorylase: MSWHS_0635.

Further reactions:
- Adenylyl-[sulfur-carrier protein] => Thiocarboxy-[sulfur-carrier protein]. [Enzyme]-S-sulfanylcysteine + Adenylyl-[sulfur-carrier protein] + Reduced acceptor <=> AMP + Thiocarboxy-[sulfur-carrier protein] + [Enzyme]-cysteine + Acceptor (R07461, EC 2.8.1.4). Catalysed by tRNA uracil 4-sulfurtransferase: MSWHS_3192.
- Thiamin monophosphate => Thiamine. Thiamin monophosphate + H2O <=> Thiamine + Orthophosphate (R02135, EC 3.1.3.100). Catalysed by ribosome biogenesis GTPase / thiamine phosphate phosphatase: MSWHS_1467.
- Thiamin diphosphate => Thiamin monophosphate. Thiamin diphosphate + H2O <=> Thiamin monophosphate + Orthophosphate (R00615, EC 3.6.1.15, 3.6.1.-). Catalysed by nucleoside-triphosphatase: MSWHS_1466; ribosome biogenesis GTPase / thiamine phosphate phosphatase: MSWHS_1467.
- Thiamin diphosphate => Thiamin triphosphate. Thiamin diphosphate + ADP <=> Thiamin triphosphate + AMP (R11319, EC 2.7.4.3). Catalysed by adenylate kinase: MSWHS_0708.
- [Enzyme]-cysteine + L-Cysteine => [Enzyme]-S-sulfanylcysteine. [Enzyme]-cysteine + L-Cysteine <=> [Enzyme]-S-sulfanylcysteine + L-Alanine (R07460, EC 2.8.1.7). Catalysed by cysteine desulfurase: MSWHS_2439, MSWHS_3025.

Modules complete in this genome:
- Thiamine biosynthesis, archaea, AIR (+ NAD+) => TMP/TPP (M00896)
- Thiamine salvage pathway, HMP/HET => TMP (M00899)
